AGORA2 Escherichia coli 2741950: Fatty acid oxidation
Organism: Escherichia coli 2741950
21 reactions and 22 genes.

reaction | equation | compartment | EC | gene rule | PMID
acetyl-CoA C-acyltransferase (butanoyl-CoA) (r) | Acetyl-CoA + Butanoyl-CoA ⇌ 3-Oxohexanoyl-CoA + CoA | cytosol | 2.3.1.16 | (WP_000438725.1 or EC2741950_RS13935 or EC2741950_RS14545 or WP_000531952.1 or EC2741950_RS22520) or (EC2741950_RS13935 or EC2741950_RS14545 or WP_000786547.1 or WP_000656030.1 or EC2741950_RS22520 or EC2741950_RS17130) | -
acetyl-CoA C-acyltransferase (hexanoyl-CoA) (r) | Acetyl-CoA + Hexanoyl-CoA (n-C6:0CoA) ⇌ 3-Oxooctanoyl-CoA + CoA | cytosol | 2.3.1.16 | EC2741950_RS22520 or WP_000438725.1 or EC2741950_RS14545 or EC2741950_RS13935 or WP_000531952.1 | -
acetyl-CoA C-acyltransferase (octanoyl-CoA) (r) | Acetyl-CoA + Octanoyl-CoA (n-C8:0CoA) ⇌ 3-Oxodecanoyl-CoA + CoA | cytosol | 2.3.1.16 | WP_000438725.1 or EC2741950_RS13935 or EC2741950_RS14545 or WP_000531952.1 or EC2741950_RS22520 | -
acetyl-CoA C-acyltransferase (decanoyl-CoA) (r) | Acetyl-CoA + Decanoyl-CoA (n-C10:0CoA) ⇌ 3-Oxododecanoyl-CoA + CoA | cytosol | 2.3.1.16 | EC2741950_RS22520 or WP_000438725.1 or WP_000531952.1 or EC2741950_RS14545 or EC2741950_RS13935 | -
acetyl-CoA C-acyltransferase (dodecanoyl-CoA) (r) | Acetyl-CoA + Dodecanoyl-CoA (n-C12:0CoA) ⇌ 3-Oxotetradecanoyl-CoA + CoA | cytosol | 2.3.1.16 | WP_000438725.1 or WP_000531952.1 or EC2741950_RS14545 or EC2741950_RS13935 or EC2741950_RS22520 | -
acetyl-CoA C-acyltransferase (tetradecanoyl-CoA) (r) | Acetyl-CoA + Tetradecanoyl-CoA (n-C14:0CoA) ⇌ 3-oxopalmitoyl-CoA(4-) + CoA | cytosol | 2.3.1.16 | EC2741950_RS22520 or WP_000438725.1 or WP_000531952.1 or EC2741950_RS13935 or EC2741950_RS14545 | -
O-Acylcarnitine acylhydrolase | H2O + O-Acylcarnitine ⇌ R total + L-Carnitine + H+ | cytosol | - | EC2741950_RS05605 or WP_001396958.1 | -
crotonobetainyl-CoA: carnitine CoA transferase | L-Carnitine + crotonobetainyl-CoA ⇌ L-Carnitinyl-CoA + crotonobetaine | cytosol | 2.8.3.21 | EC2741950_RS01725 | -
Butyrobetainyl-CoA conversion to crotonobetainyl-CoA | gamma-butyrobetainyl-CoA + NAD+ ⇌ crotonobetainyl-CoA + H+ + NADH | cytosol | - | - | -
Acylcoa Hydrolase, Cis, Cis-11, 14-Eicosadienoyl Coenzyme A | cis,cis-11,14-eicosadienoyl-CoA + H2O → CoA + Cis,Cis-11,14-Eicosadienoic Acid + H+ | cytosol | - | EC2741950_RS13570 or EC2741950_RS03575 | -
(13Z,16Z)-Docosadi-13,16-enoyl-CoA hydrolase | (13Z,16Z)-Docosadi-13,16-enoyl-CoA + H2O ⇌ CoA + 13,16-Docosadienoic acid + 2 H+ | cytosol | - | EC2741950_RS13570 or EC2741950_RS03575 | -
fatty-acyl-ACP hydrolase | H2O + Octanoyl-ACP (n-C8:0ACP) → acyl carrier protein + H+ + octanoate (n-C8:0) | cytosol | 3.1.2.21 | EC2741950_RS13570 or EC2741950_RS03575 | -
Acetyl Coenzyme A Acp Transacylase | acyl carrier protein + Acetyl-CoA ⇌ Acetyl-ACP + CoA | cytosol | 2.3.1.38 | EC2741950_RS07490 and EC2741950_RS07470 | -
fatty-acyl-ACP hydrolase | Decanoyl-ACP (n-C10:0ACP) + H2O ⇌ acyl carrier protein + caprate + H+ | cytosol | - | EC2741950_RS13570 or EC2741950_RS03575 | -
Malonyl Coenzyme A-Acp Transacylase | acyl carrier protein + Malonyl-CoA ⇌ CoA + Malonyl-[acyl-carrier protein] | cytosol | 2.3.1.85 | EC2741950_RS07475 | -
(3S)-3-Hydroxyacyl-CoA:NAD+ oxidoreductase | (S)-3-Hydroxyacyl-CoA + NAD+ ⇌ 3-Oxoacyl-CoA + H+ + NADH | cytosol | - | EC2741950_RS14540 or EC2741950_RS22525 | -
Palmitoyl Coenzyme A Hydrolase | clupanodonyl CoA + H2O → clupanodonic acid + CoA + H+ | cytosol | 3.1.2.2 | EC2741950_RS13570 or EC2741950_RS03575 | -
Palmitoyl Coenzyme A Hydrolase | 11Z,14Z,17Z-Eicosatrienoyl Coenzyme A + H2O → 11,14,17-Eicosatrienoic acid + CoA + H+ | cytosol | 3.1.2.2 | EC2741950_RS03575 or EC2741950_RS13570 | -
Palmitoyl Coenzyme A Hydrolase | adrenyl coenzyme A + H2O → adrenic acid + CoA + H+ | cytosol | 3.1.2.2 | EC2741950_RS13570 or EC2741950_RS03575 | -
Palmitoyl-CoA:retinol O-acyltransferase | O2 + Palmitoyl-CoA (n-C16:0CoA) + All-trans-Retinol → Retinyl Palmitate + CoA + H2O | cytosol | - | EC2741950_RS14325 or WP_001394544.1 or WP_000582970.1 | -
(5-Glutamyl)-Peptide:Amino-Acid 5-Glutamyltransferase Arachidonic Acid Metabolism | H2O + leukotriene C4(2-) ⇌ L-glutamate + Leukotriene D4 | cytosol | 3.4.19.14 | WP_000513775.1 | -

Genes: WP_000438725.1, EC2741950_RS13935, EC2741950_RS14545, WP_000531952.1, EC2741950_RS22520, WP_000786547.1, WP_000656030.1, EC2741950_RS17130, EC2741950_RS05605, WP_001396958.1, EC2741950_RS07490, EC2741950_RS07470, EC2741950_RS13570, EC2741950_RS03575, EC2741950_RS01725, EC2741950_RS14540, EC2741950_RS22525, EC2741950_RS07475, EC2741950_RS14325, WP_001394544.1, WP_000582970.1, WP_000513775.1